Path2Models BMID000000141253: Citrate cycle (TCA cycle)
Organism: Sodalis glossinidius (strain morsitans)
24 reactions and 21 genes.
The model assigns no subsystems; reactions are grouped by the KEGG pathway of their KEGG reaction, so a group may be only a fragment of its pathway. Arrows are two-way because the pipeline did not curate directions.

reaction | equation | compartment | EC | gene rule | PMID
MNXR5404_i: oxalosuccinate carboxy-lyase (2-oxoglutarate-forming) | H(+) + oxalatosuccinate(3-) <-> CO(2) + 2-oxoglutarate | intracellular | 1.1.1.41, 1.1.1.42, 4.1.1.- | SG0700 | -
MNXR59171_i: R00621 | 2 H(+) + 2-oxoglutarate + Thiamine diphosphate <-> CO(2) + 3-Carboxy-1-hydroxypropyl-ThPP | intracellular | 1.2.4.2 | SG0876 or SG0469 or SG0877 | -
MNXR59473_i: R03316 | [Dihydrolipoyllysine-residue succinyltransferase] S-succinyldihydrolipoyllysine + Thiamine diphosphate <-> 3-Carboxy-1-hydroxypropyl-ThPP + Enzyme N6-(lipoyl)lysine | intracellular | 1.2.4.2 | SG0876 or SG0469 or SG0877 | -
MNXR59470_i: R03270 | H(+) + [Dihydrolipoyllysine-residue acetyltransferase] S-acetyldihydrolipoyllysine + Thiamine diphosphate <-> 2-Hydroxyethyl-ThPP + Enzyme N6-(lipoyl)lysine | intracellular | 1.2.4.1 | SG0467 or SG0468 or SG0469 | -
MNXR59103_i: pyruvate:thiamin diphosphate acetaldehydetransferase (decarboxylating) | H(+) + H(+) + pyruvate + Thiamine diphosphate <-> CO(2) + 2-Hydroxyethyl-ThPP | intracellular | 1.2.4.1, 2.2.1.6, 4.1.1.1 | SG0467 or SG2396 or SG2397 or SG0468 or SG0469 | -
MNXR4383_i: ATP:oxaloacetate carboxy-lyase (transphosphorylating;phosphoenolpyruvate-forming) | CO(2) + ADP + phosphoenolpyruvate <-> ATP + oxaloacetate | intracellular | 4.1.1.49 | SG2317 | -
MNXR1298_i: acetyl-CoA:oxaloacetate C-acetyltransferase (thioester-hydrolysing) | H2O + acetyl-CoA(4-) + oxaloacetate <-> H(+) + CoA + citrate | intracellular | 2.3.3.1, 2.3.3.3, 4.1.3.7 | SG0871 | -
MNXR443_i: citrate hydro-lyase (cis-aconitate-forming) | H2O + cis-aconitate(3-) <-> citrate | intracellular | 4.2.1.3, 4.2.1.4 | SG0477 | -
MNXR389_i: acetyl-CoA:oxaloacetate C-acetyltransferase [(pro-S)-carboxymethyl-forming, ADP-phosphorylating] | CoA + citrate + ATP <-> acetyl-CoA(4-) + oxaloacetate + ADP + phosphate | intracellular | 2.3.3.8, 4.1.3.6 | SG0871 | -
MNXR15075_i: acetyl-CoA:enzyme N6-(dihydrolipoyl)lysine S-acetyltransferase | dihydrolipoylprotein + acetyl-CoA(4-) <-> CoA + [Dihydrolipoyllysine-residue acetyltransferase] S-acetyldihydrolipoyllysine | intracellular | 2.3.1.12 | SG0468 or SG0467 or SG0469 | -
MNXR56605_i: pyruvate:ferredoxin 2-oxidoreductase (CoA-acetylating) | H(+) + CO(2) + reduced ferredoxin + acetyl-CoA(4-) <-> CoA + oxidized ferredoxin + pyruvate | intracellular | 1.2.7.-, 1.2.7.1 | SG0467 or SG0468 or SG0469 or SG0988 | -
MNXR3972_i: 2-oxoglutarate:ferredoxin oxidoreductase (decarboxylating) | 2 H(+) + CO(2) + 2 reduced ferredoxin + succinyl-CoA(5-) <-> CoA + 2 oxidized ferredoxin + 2-oxoglutarate | intracellular | 1.2.7.3 | SG0469 or SG0876 or SG0877 | -
MNXR31728_i: Isocitrate:NAD+ oxidoreductase (decarboxylating) | NAD(+) + isocitrate(3-) <-> NADH(2-) + CO(2) + 2-oxoglutarate | intracellular | 1.1.1.286, 1.1.1.41 | SG0700 | -
MNXR55831_i: GTP:oxaloacetate carboxy-lyase (adding GTP;phosphoenolpyruvate-forming) | H(+) + oxaloacetate + GTP <-> CO(2) + GDP(2-) + phosphoenolpyruvate | intracellular | 4.1.1.32 | SG2317 | -
MNXR57656_i: ITP:oxaloacetate carboxy-lyase (adding ITP; phosphoenolpyruvate-forming) | H(+) + CO(2) + phosphoenolpyruvate + IDP <-> ITP(3-) + oxaloacetate | intracellular | 4.1.1.32, 4.1.1.49 | SG2317 | -
MNXR59181_i: Succinate:CoA ligase (IDP-forming) | H(+) + phosphate + IDP + succinyl-CoA(5-) <-> CoA + succinate(2-) + ITP(3-) | intracellular | 6.2.1.4 | SG0878 or SG0879 | -
MNXR4958_i: Succinate:CoA ligase (ADP-forming) | ADP + phosphate + succinyl-CoA(5-) <-> CoA + succinate(2-) + ATP | intracellular | 6.2.1.4, 6.2.1.5 | SG0878 or SG0879 | -
MNXR55927_i: Succinate:CoA ligase (GDP-forming) | H(+) + CoA + succinate(2-) + GTP <-> GDP(2-) + phosphate + succinyl-CoA(5-) | intracellular | 6.2.1.4 | SG0878 or SG0879 | -
MNXR15076_i: succinyl-CoA:enzyme N6-(dihydrolipoyl)lysine S-succinyltransferase | dihydrolipoylprotein + succinyl-CoA(5-) <-> CoA + [Dihydrolipoyllysine-residue succinyltransferase] S-succinyldihydrolipoyllysine | intracellular | 2.3.1.61 | SG0877 or SG0469 or SG0876 | -
MNXR35686_i: Succinate:ubiquinone oxidoreductase | succinate(2-) + Ubiquinone <-> Ubiquinol + fumarate(2-) | intracellular | 1.3.5.1 | SG0872 or SG0873 or SG0874 or SG0875 or SG1547 or SG1548 | -
MNXR2338_i: (S)-malate hydro-lyase (fumarate-forming) | H2O + fumarate(2-) <-> (S)-malate | intracellular | 4.2.1.2 | SG1462 | -
MNXR60456_i: enzyme N6-(dihydrolipoyl)lysine:NAD+ oxidoreductase | H(+) + NADH(2-) + Enzyme N6-(lipoyl)lysine <-> dihydrolipoylprotein + NAD(+) | intracellular | 1.8.1.4 | SG0469 or SG0876 or SG0877 or SG0467 or SG0468 | -
MNXR35657_i: Isocitrate:NADP+ oxidoreductase | H(+) + oxalatosuccinate(3-) + NADPH <-> NADP(+) + isocitrate(3-) | intracellular | 1.1.1.42 | SG0700 | -
MNXR30609_i: isocitrate hydro-lyase (cis-aconitate-forming) | H2O + cis-aconitate(3-) <-> isocitrate(3-) | intracellular | 4.2.1.3 | SG0477 | -

Genes: SG0467, SG2396, SG2397, SG0468, SG0469, SG0876, SG0877, SG2317, SG0878, SG0879, SG0700, SG1462, SG0477, SG0871, SG0988, SG0872, SG0873, SG0874, SG0875, SG1547, SG1548